Pathway: D-Amino acid metabolism - Chlamydia psittaci CP3
KEGG pathway cpsc00470
Organism: Chlamydia psittaci CP3 (Prokaryotes > Bacteria > Chlamydiota > Chlamydia)
Derived from the reference map by orthology, which does not show that the pathway is active here.
Class: Metabolism > Metabolism of other amino acids

[Reactions]
D-Alanine => D-Alanyl-D-alanine. ATP + 2 D-Alanine <=> ADP + Orthophosphate + D-Alanyl-D-alanine (R01150, EC 6.3.2.4). Catalysed by D-alanine-D-alanine ligase: murC (B711_0979).
D-Glutamate => UDP-N-acetylmuramoyl-L-alanyl-D-glutamate. ATP + UDP-N-acetylmuramoyl-L-alanine + D-Glutamate <=> ADP + Orthophosphate + UDP-N-acetylmuramoyl-L-alanyl-D-glutamate (R02783, EC 6.3.2.9). Catalysed by UDP-N-acetylmuramoylalanine--D-glutamate ligase: murD (B711_0983).
LL-2,6-Diaminoheptanedioate <=> meso-2,6-Diaminoheptanedioate (R02735, EC 5.1.1.7). Catalysed by diaminopimelate epimerase: dapF (B711_0262).

[Compounds on the reference map, across all species]
Pyruvate; L-Glutamate; 2-Oxoglutarate; Oxaloacetate; Glycine; L-Alanine; L-Lysine; L-Aspartate; L-Arginine; L-Glutamine; L-Serine; L-Methionine; L-Ornithine; L-Phenylalanine; Acetaldehyde; L-Cysteine; D-Alanine; Putrescine; L-Histidine; L-Proline; Phenylpyruvate; L-Threonine; D-Glutamate; D-Aspartate; 5-Aminopentanoate; 2,5-Dioxopentanoate; D-Ornithine; N-Acetyl-L-glutamate; LL-2,6-Diaminoheptanedioate; meso-2,6-Diaminoheptanedioate; UDP-N-acetylmuramoyl-L-alanyl-D-glutamate; D-Lysine; D-Serine; D-Proline; D-Arginine; D-Cysteine; D-Glutamine; D-Threonine; D-Methionine; D-Alanyl-D-alanine; 5-Amino-2-oxopentanoic acid; Hydroxyproline; 4-Methylthio-2-oxobutanoic acid; Bacitracin; Cadaverine; D-Lombricine; 5-Oxo-D-proline; D-Phenylalanine; N-Phospho-D-lombricine; 6-Amino-2-oxohexanoate; 2-Amino-4-oxopentanoic acid; cis-4-Hydroxy-D-proline; 1-Pyrroline-2-carboxylate; 5-Guanidino-2-oxopentanoate; 5-D-Glutamyl-D-glutamyl-peptide; (2R,4S)-2,4-Diaminopentanoate; O-D-Alanyl-poly(ribitol phosphate); 1-Pyrroline-4-hydroxy-2-carboxylate; D-Alanyl-alanyl-poly(glycerolphosphate); (2R,5S)-2,5-Diaminohexanoate; N-Acetyl-D-phenylalanine; 2-Amino-5-oxohexanoate; Linatine; 2-Oxo-4-hydroxy-5-aminovalerate; Pyrrole-2-carboxylate; D-Histidine; Staphylopine; (2S)-2-Amino-4-{[(1R)-1-carboxy-2-(1H-imidazol-4-yl)ethyl]amino}butanoate; N-Acetyl-D-glutamate

[Related pathways]
Glycolysis / Gluconeogenesis; Citrate cycle (TCA cycle); Alanine, aspartate and glutamate metabolism; Glycine, serine and threonine metabolism; Cysteine and methionine metabolism; Lysine biosynthesis; Lysine degradation; Arginine and proline metabolism; Peptidoglycan biosynthesis; Pyruvate metabolism
